One subsystem of L_lactis_fbc (behzadk/ParaGEM), a genome-scale metabolic model of an organism or community that the file does not name: 9 reactions and 9 genes.
The model file names no subsystems; reactions are grouped by the subsystem or pathway that their identifiers have in BiGG, VMH, KEGG or MetaCyc, so a group may be only a fragment of its pathway.

1. 2-dehydro-3-deoxy-phosphogluconate aldolase, EC 4.1.2.55
   2-Dehydro-3-deoxy-D-gluconate 6-phosphate → Glyceraldehyde 3-phosphate + Pyruvate  (cytosol)
   Genes: AAK05724_1

2. Transketolase, EC 2.2.1.1
   Alpha-D-Ribose 5-phosphate + D-Xylulose 5-phosphate ⇌ Glyceraldehyde 3-phosphate + Sedoheptulose 7-phosphate  (cytosol)
   Genes: AAK05723_1

3. Transketolase, EC 2.2.1.1
   D-Erythrose 4-phosphate + D-Xylulose 5-phosphate ⇌ D-Fructose 6-phosphate + Glyceraldehyde 3-phosphate  (cytosol)
   Genes: AAK05723_1

4. Glucose 6-phosphate dehydrogenase, EC 1.1.1.49
   D-Glucose 6-phosphate + NADP+ ⇌ 6-phospho-D-glucono-1,5-lactone + H+ + NADPH  (cytosol)
   Genes: AAK06318_1

5. 6-phosphogluconolactonase, EC 3.1.1.31
   6-phospho-D-glucono-1,5-lactone + H2O → 6-Phospho-D-gluconate + H+  (cytosol)
   Genes: AAK06252_1

6. Phosphogluconate dehydrogenase, EC 1.1.1.44
   6-Phospho-D-gluconate + NADP+ → CO2 + NADPH + D-Ribulose 5-phosphate  (cytosol)
   Genes: AAK04720_1 or AAK06283_1

7. Ribulose 5-phosphate 3-epimerase, EC 5.1.3.1
   D-Ribulose 5-phosphate ⇌ D-Xylulose 5-phosphate  (cytosol)
   Genes: AAK06022_1

8. Ribose-5-phosphate isomerase, EC 5.3.1.6
   Alpha-D-Ribose 5-phosphate ⇌ D-Ribulose 5-phosphate  (cytosol)
   Genes: AAK06331_1

9. Glucose 6 phosphate isomerase, EC 5.3.1.9
   D-Glucose 6-phosphate ⇌ Beta D glucose 6 phosphate  (cytosol)
   Genes: AAK06266_1

Subsystem: Pentose phosphate pathway